# De Novo Triacylglycerol Biosynthesis TG(15:0/20:3(8Z,11Z,14Z)/14:1(9Z)) (SMP0032677, PW033577)

Organism: Homo sapiens
Category: Metabolic

## Description
A triglyceride (TG, triacylglycerol, TAG, or triacylglyceride) is an ester derived from glycerol and three fatty acids. Triglycerides are the main constituents of body fat in humans and other animals, as well as vegetable fat. They are also present in the blood to enable the bidirectional transference of adipose fat and blood glucose from the liver, and are a major component of human skin oils. (Wikipedia) De novo biosynthesis of triglycerides is also known as the phosphatidic acid pathway, and it is mainly associated with the liver and adipose tissue. All membrane-localized enzymes are coloured dark green in the image. First, dihydroxyacetone phosphate (or glycerone phosphate) from glycolysis is used by the cytosolic enzyme glycerol-3-phosphate dehydrogenase [NAD(+)] to synthesize sn-glycerol 3-phosphate. Second, the mitochondrial outer membrane enzyme glycerol-3-phosphate acyltransferase esterifies an acyl-group to the sn-1 position of sn-glycerol 3-phosphate to form 1-acyl-sn-glycerol 3-phosphate (lysophosphatidic acid or LPA). The next three steps are localized to the endoplasmic reticulum membrane. The enzyme 1-acyl-sn-glycerol-3-phosphate acyltransferase converts LPA into phosphatidic acid (1,2-diacyl-sn-glycerol 3-phosphate) by esterifying an acyl-group to the sn-2 position of the glycerol backbone. Next, magnesium-dependent phosphatidate phosphatase catalyzes the conversion of phosphatidic acid into diacylglycerol. Last, the enzyme diacylglycerol O-acyltransferase synthesizes triacylglycerol from diacylglycerol and a fatty acyl-CoA.

## Reactions
1. NADH + Dihydroxyacetone phosphate + Hydrogen Ion => NAD + Glycerol 3-phosphate; catalyst: Glycerol-3-phosphate dehydrogenase [NAD(+)], cytoplasmic (GPD1)
2. Pentadecanoyl-CoA + Glycerol 3-phosphate => Coenzyme A + LPA(15:0/0:0); catalyst: Glycerol-3-phosphate acyltransferase 1, mitochondrial (GPAM)
3. Dihomo-gamma-Linolenoyl-CoA + LPA(15:0/0:0) => Coenzyme A + PA(15:0/20:3(8Z,11Z,14Z)); catalyst: 1-acyl-sn-glycerol-3-phosphate acyltransferase alpha (AGPAT1)
4. PA(15:0/20:3(8Z,11Z,14Z)) + Water => DG(15:0/20:3(8Z,11Z,14Z)/0:0) + Phosphate; catalyst: Phosphatidate phosphatase LPIN1 (LPIN1)
5. DG(15:0/20:3(8Z,11Z,14Z)/0:0) + Myristoleoyl-CoA => Coenzyme A + TG(15:0/20:3(8Z,11Z,14Z)/14:1(9Z)); catalyst: Diacylglycerol O-acyltransferase 1 (DGAT1)

## Linked pathways
Glycolysis via Dihydroxyacetone phosphate

## Proteins
Glycerol-3-phosphate acyltransferase 1, mitochondrial (GPAM, Q9HCL2); Glycerol-3-phosphate dehydrogenase [NAD(+)], cytoplasmic (GPD1, P21695); 1-acyl-sn-glycerol-3-phosphate acyltransferase alpha (AGPAT1, Q99943); Diacylglycerol O-acyltransferase 1 (DGAT1, O75907); Phosphatidate phosphatase LPIN1 (LPIN1, Q14693)

## Metabolites
Coenzyme A; DG(15:0/20:3(8Z,11Z,14Z)/0:0); Dihomo-gamma-Linolenoyl-CoA; Dihydroxyacetone phosphate; Glycerol 3-phosphate; Hydrogen Ion; LPA(15:0/0:0); Myristoleoyl-CoA; NAD; NADH; PA(15:0/20:3(8Z,11Z,14Z)); Pentadecanoyl-CoA; Phosphate; TG(15:0/20:3(8Z,11Z,14Z)/14:1(9Z)); Water

## References
PMID 18238778, PMID 21873652, PMID 16214399, PMID 8944226, PMID 24549054, PMID 7772607, PMID 14702039, PMID 17974005